Starch and sucrose metabolism in an organism or community that the file does not name
Subsystem of allOutput (diCenzo-GC/S_meliloti_pSymA_swapping), a genome-scale metabolic model of an organism or community that the file does not name. It holds 10 reactions and 8 genes.
The model file names no subsystems; reactions are grouped by the subsystem or pathway that their identifiers have in BiGG, VMH, KEGG or MetaCyc, so a group may be only a fragment of its pathway.

- H2O + CELB <-> 2 beta-D-Glucose in the cytosol. cellobiose glucohydrolase (EC 3.2.1.21), encoded by Annotated_BL225C.CDS.9853.
- H2O + Gentiobiose <-> 2 beta-D-Glucose in the cytosol. gentiobiose glucohydrolase (EC 3.2.1.21), encoded by Annotated_BL225C.CDS.9853.
- H2O + Salicin <-> beta-D-Glucose + SALC in the cytosol. salicin glucohydrolase (EC 3.2.1.21), encoded by Annotated_BL225C.CDS.9853.
- H2O + Maltose -> 2 D-Glucose in the cytosol. alpha D Glucoside glucohydrolase maltose (EC 3.2.1.20), encoded by Annotated_BL225C.CDS.9364 or Annotated_BL225C.CDS.7450.
- H2O + Sucrose -> D-Glucose + D-Fructose in the cytosol. alpha D Glucoside glucohydrolase sucrose (EC 3.2.1.20), encoded by Annotated_BL225C.CDS.9364 or Annotated_BL225C.CDS.7450.
- H+ + UDPglucuronate <-> CO2 + UDP-xylose in the cytosol. UDP-D-glucuronate carboxy-lyase (EC 4.1.1.35), encoded by Annotated_BL225C.CDS.12933.
- H2O + Trehalose 6-phosphate -> H+ + Phosphate + TRHL in the cytosol. Trehalose-6-phosphate phosphohydrolase (EC 3.1.3.12), encoded by unknown gene.
- Maltose <-> TRHL in the cytosol. Maltose alpha-D-glucosylmutase (EC 5.4.99.16), encoded by Annotated_BL225C.CDS.13274.
- ATP + Glucose-1-phosphate <-> PPi + ADPglucose in the cytosol. ATP:alpha-D-glucose-1-phosphate adenyltransferase (EC 2.7.7.27), encoded by Annotated_BL225C.CDS.9807.
- Glucose-1-phosphate + CTP <-> PPi + CDP-glucose in the cytosol. CTP:D-glucose-1-phosphate cytidylyltransferase (EC 2.7.7.33), encoded by Annotated_BL225C.CDS.13688 or Annotated_BL225C.CDS.12741.

Genes: Annotated_BL225C.CDS.9853, Annotated_BL225C.CDS.9364, Annotated_BL225C.CDS.7450, Annotated_BL225C.CDS.12933, Annotated_BL225C.CDS.9807, Annotated_BL225C.CDS.13688, Annotated_BL225C.CDS.12741, Annotated_BL225C.CDS.13274